A KEGG organism pathway
Organism: Muriicola soli (Prokaryotes > Bacteria > Bacteroidota > Muriicola)
Derived from the reference map by orthology, which does not show that the pathway is active here.

Reaction sequence 1:
1. beta-D-Glucose 6-phosphate <=> D-Glucono-1,5-lactone 6-phosphate. beta-D-Glucose 6-phosphate + NADP+ <=> D-Glucono-1,5-lactone 6-phosphate + NADPH + H+ (R02736, EC 1.1.1.363, 1.1.1.49). Catalysed by glucose-6-phosphate 1-dehydrogenase: EQY75_07830. Alternatively: beta-D-Glucose 6-phosphate + NAD+ <=> D-Glucono-1,5-lactone 6-phosphate + NADH + H+ (R10907, EC 1.1.1.363). Catalysed by glucose-6-phosphate 1-dehydrogenase: EQY75_07830.
2. D-Glucono-1,5-lactone 6-phosphate <=> 6-Phospho-D-gluconate. D-Glucono-1,5-lactone 6-phosphate + H2O <=> 6-Phospho-D-gluconate (R02035, EC 3.1.1.31). Catalysed by 6-phosphogluconolactonase: pgl (EQY75_07825).
3. 6-Phospho-D-gluconate <=> D-Ribulose 5-phosphate. 6-Phospho-D-gluconate + NADP+ <=> D-Ribulose 5-phosphate + CO2 + NADPH + H+ (R01528, EC 1.1.1.44). Catalysed by 6-phosphogluconate dehydrogenase: gndA (EQY75_07835). Alternatively: 6-Phospho-D-gluconate + NAD+ <=> D-Ribulose 5-phosphate + CO2 + NADH + H+ (R10221, EC 1.1.1.343). Catalysed by 6-phosphogluconate dehydrogenase: gndA.
4. D-Ribulose 5-phosphate <=> D-Xylulose 5-phosphate (R01529, EC 5.1.3.1). Catalysed by ribulose-phosphate 3-epimerase: EQY75_02090.
5. From the product of step 3: D-Ribulose 5-phosphate <=> D-Ribose 5-phosphate. D-Ribose 5-phosphate <=> D-Ribulose 5-phosphate (R01056, EC 5.3.1.6). Catalysed by ribose 5-phosphate isomerase B: rpiB (EQY75_12985).
6. D-Ribose 5-phosphate + D-Xylulose 5-phosphate <=> Sedoheptulose 7-phosphate + D-Glyceraldehyde 3-phosphate. Sedoheptulose 7-phosphate + D-Glyceraldehyde 3-phosphate <=> D-Ribose 5-phosphate + D-Xylulose 5-phosphate (R01641, EC 2.2.1.1). Catalysed by transketolase: EQY75_03440, EQY75_03445.
7. Sedoheptulose 7-phosphate + D-Glyceraldehyde 3-phosphate <=> D-Erythrose 4-phosphate + D-Fructose 6-phosphate (R08575, EC 2.2.1.2). Catalysed by transaldolase: fsa (EQY75_07230).
8. D-Erythrose 4-phosphate + D-Xylulose 5-phosphate <=> D-Fructose 6-phosphate + D-Glyceraldehyde 3-phosphate. D-Fructose 6-phosphate + D-Glyceraldehyde 3-phosphate <=> D-Erythrose 4-phosphate + D-Xylulose 5-phosphate (R01067, EC 2.2.1.1). Catalysed by transketolase: EQY75_03440, EQY75_03445.
9. D-Fructose 6-phosphate <=> alpha-D-Glucose 6-phosphate. alpha-D-Glucose 6-phosphate <=> D-Fructose 6-phosphate (R13199, EC 5.3.1.9). Catalysed by glucose-6-phosphate isomerase: EQY75_12030.
10. alpha-D-Glucose 6-phosphate <=> beta-D-Glucose 6-phosphate (R02739, EC 5.3.1.9). Catalysed by glucose-6-phosphate isomerase: EQY75_12030.

Reaction sequence 2 (genes listed for only part of it):
1. CO2 + D-Ribulose 1,5-bisphosphate <=> 3-Phospho-D-glycerate. Reaction R00024. No gene is listed for this step.
2. 3-Phospho-D-glycerate <=> 3-Phospho-D-glyceroyl phosphate. ATP + 3-Phospho-D-glycerate <=> ADP + 3-Phospho-D-glyceroyl phosphate (R01512, EC 2.7.2.3). Catalysed by phosphoglycerate kinase: EQY75_13090.
3. 3-Phospho-D-glyceroyl phosphate <=> D-Glyceraldehyde 3-phosphate. D-Glyceraldehyde 3-phosphate + Orthophosphate + NAD+ <=> 3-Phospho-D-glyceroyl phosphate + NADH + H+ (R01061, EC 1.2.1.12). Catalysed by glyceraldehyde 3-phosphate dehydrogenase (phosphorylating): gap (EQY75_02385), gap (EQY75_04465), EQY75_07540.
4. D-Glyceraldehyde 3-phosphate <=> Glycerone phosphate (R01015, EC 5.3.1.1). Catalysed by triosephosphate isomerase (TIM): EQY75_09480.
5. D-Glyceraldehyde 3-phosphate + Glycerone phosphate <=> D-Fructose 1,6-bisphosphate. D-Fructose 1,6-bisphosphate <=> Glycerone phosphate + D-Glyceraldehyde 3-phosphate (R01068, EC 4.1.2.13). Catalysed by fructose-bisphosphate aldolase, class II: fbaA (EQY75_02125).
6. D-Fructose 1,6-bisphosphate <=> D-Fructose 6-phosphate. D-Fructose 1,6-bisphosphate + H2O <=> D-Fructose 6-phosphate + Orthophosphate (R00762, EC 3.1.3.11). Catalysed by fructose-1,6-bisphosphatase I: EQY75_00500.
7. D-Fructose 6-phosphate + D-Glyceraldehyde 3-phosphate <=> D-Erythrose 4-phosphate + D-Xylulose 5-phosphate. Reaction R01067 (EQY75_03440, EQY75_03445), as in step 8 of reaction sequence 1.
8. D-Erythrose 4-phosphate + Glycerone phosphate <=> Sedoheptulose 1,7-bisphosphate. Sedoheptulose 1,7-bisphosphate <=> Glycerone phosphate + D-Erythrose 4-phosphate (R01829, EC 4.1.2.13). Catalysed by fructose-bisphosphate aldolase, class II: fbaA.
9. From the product of step 7: D-Erythrose 4-phosphate + D-Fructose 6-phosphate <=> Sedoheptulose 7-phosphate + D-Glyceraldehyde 3-phosphate. Reaction R08575 (fsa), as in step 7 of reaction sequence 1.
10. From the product of step 8: Sedoheptulose 1,7-bisphosphate <=> Sedoheptulose 7-phosphate. Reaction R01845. No gene is listed for this step.
11. Sedoheptulose 7-phosphate + D-Glyceraldehyde 3-phosphate <=> D-Ribose 5-phosphate + D-Xylulose 5-phosphate. Reaction R01641 (EQY75_03440, EQY75_03445), as in step 6 of reaction sequence 1.
12. D-Ribose 5-phosphate <=> D-Ribulose 5-phosphate. Reaction R01056 (rpiB), as in step 5 of reaction sequence 1.
13. From the product of step 11: D-Xylulose 5-phosphate <=> D-Ribulose 5-phosphate. Reaction R01529 (EQY75_02090), as in step 4 of reaction sequence 1.
14. D-Ribulose 5-phosphate <=> D-Ribulose 1,5-bisphosphate. Reaction R01523. No gene is listed for this step.

Reaction sequence 3 (genes listed for only part of it):
1. Sulfate <=> Adenylyl sulfate. ATP + Sulfate <=> Diphosphate + Adenylyl sulfate (R00529, EC 2.7.7.4). Catalysed by sulfate adenylyltransferase subunit 1: EQY75_04525; sulfate adenylyltransferase subunit 2: cysD (EQY75_04530).
2. Adenylyl sulfate <=> 3'-Phosphoadenylyl sulfate. ATP + Adenylyl sulfate <=> ADP + 3'-Phosphoadenylyl sulfate (R00509, EC 2.7.1.25). Catalysed by adenylylsulfate kinase: cysC (EQY75_04535).
3. 3'-Phosphoadenylyl sulfate <=> Sulfite. Thioredoxin + 3'-Phosphoadenylyl sulfate <=> Thioredoxin disulfide + Sulfite + Adenosine 3',5'-bisphosphate (R02021, EC 1.8.4.8). Catalysed by phosphoadenosine phosphosulfate reductase: EQY75_01750.
4. Sulfite <=> Hydrogen sulfide. Reaction R00858 or R00859. No gene is listed for this step.

Further reactions:
* Acetyl-CoA <=> Malonyl-CoA. ATP + Acetyl-CoA + HCO3- <=> ADP + Orthophosphate + Malonyl-CoA (R00742, EC 6.4.1.2). Catalysed by acetyl-CoA carboxylase, biotin carboxylase subunit: accC (EQY75_12575); acetyl-CoA carboxylase carboxyl transferase subunit alpha: EQY75_03460; acetyl-CoA carboxylase carboxyl transferase subunit beta: EQY75_02120; acetyl-CoA carboxylase biotin carboxyl carrier protein: accB (EQY75_12580).
* Propanoyl-CoA <=> (S)-Methylmalonyl-CoA. ATP + Propanoyl-CoA + HCO3- <=> ADP + Orthophosphate + (S)-Methylmalonyl-CoA (R01859, EC 6.4.1.3). Catalysed by propionyl-CoA carboxylase beta subunit: EQY75_08475.
* (S)-Methylmalonyl-CoA <=> (R)-Methylmalonyl-CoA. (R)-Methylmalonyl-CoA <=> (S)-Methylmalonyl-CoA (R02765, EC 5.1.99.1). Catalysed by methylmalonyl-CoA/ethylmalonyl-CoA epimerase: mce (EQY75_12855).
* (R)-Methylmalonyl-CoA <=> Succinyl-CoA (R00833, EC 5.4.99.2). Catalysed by methylmalonyl-CoA mutase: EQY75_08500, EQY75_08505.
* Succinate <=> Fumarate. Quinone + Succinate <=> Hydroquinone + Fumarate (R02164, EC 1.3.5.1). Catalysed by succinate dehydrogenase flavoprotein subunit: EQY75_05405, EQY75_13500; succinate dehydrogenase iron-sulfur subunit: EQY75_05400, EQY75_13495; succinate dehydrogenase cytochrome b subunit: EQY75_13505.
* Fumarate <=> (S)-Malate. (S)-Malate <=> Fumarate + H2O (R01082, EC 4.2.1.2). Catalysed by fumarate hydratase, class II: fumC (EQY75_06995).
* (S)-3-Hydroxybutanoyl-CoA <=> Acetoacetyl-CoA. (S)-3-Hydroxybutanoyl-CoA + NAD+ <=> Acetoacetyl-CoA + NADH + H+ (R01975, EC 1.1.1.35). Catalysed by 3-hydroxyacyl-CoA dehydrogenase: EQY75_07975.
* Acetoacetyl-CoA <=> Acetyl-CoA. 2 Acetyl-CoA <=> CoA + Acetoacetyl-CoA (R00238, EC 2.3.1.16, 2.3.1.9). Catalysed by acetyl-CoA C-acetyltransferase: EQY75_04185; acetyl-CoA acyltransferase: EQY75_07980.
* Oxaloacetate <=> (S)-Malate. (S)-Malate + NAD+ <=> Oxaloacetate + NADH + H+ (R00342, EC 1.1.1.37). Catalysed by malate dehydrogenase: mdh (EQY75_09650).
* Succinate <=> Succinyl-CoA. ATP + Succinate + CoA <=> ADP + Orthophosphate + Succinyl-CoA (R00405, EC 6.2.1.5). Catalysed by succinyl-CoA synthetase alpha subunit: sucD (EQY75_06580).
* 2-Oxoglutarate <=> Isocitrate. Isocitrate + NADP+ <=> 2-Oxoglutarate + CO2 + NADPH + H+ (R00267, EC 1.1.1.42). Catalysed by isocitrate dehydrogenase: EQY75_03520, EQY75_11655.
* Isocitrate <=> cis-Aconitate. Isocitrate <=> cis-Aconitate + H2O (R01900, EC 4.2.1.3). Catalysed by aconitate hydratase A / 2-methylisocitrate dehydratase: EQY75_03110.
* cis-Aconitate <=> Citrate. Citrate <=> cis-Aconitate + H2O (R01325, EC 4.2.1.3). Catalysed by aconitate hydratase A / 2-methylisocitrate dehydratase: EQY75_03110.
* (2S)-Ethylmalonyl-CoA <=> (2R)-Ethylmalonyl-CoA (R09979, EC 5.1.99.1). Catalysed by methylmalonyl-CoA/ethylmalonyl-CoA epimerase: mce.
* Oxaloacetate + Acetyl-CoA <=> Citrate. Citrate + CoA <=> Acetyl-CoA + H2O + Oxaloacetate (R00351, EC 2.3.3.1). Catalysed by citrate synthase: EQY75_10020.
* Isocitrate <=> Oxalosuccinate. Isocitrate + NADP+ <=> Oxalosuccinate + NADPH + H+ (R01899, EC 1.1.1.42). Catalysed by isocitrate dehydrogenase: EQY75_03520, EQY75_11655.
* Oxalosuccinate <=> 2-Oxoglutarate. Oxalosuccinate <=> 2-Oxoglutarate + CO2 (R00268, EC 1.1.1.42). Catalysed by isocitrate dehydrogenase: EQY75_03520, EQY75_11655.
* 2-Oxoglutarate <=> L-Glutamate. L-Glutamate + NADP+ + H2O <=> 2-Oxoglutarate + Ammonia + NADPH + H+ (R00248, EC 1.4.1.13, 1.4.1.4). Catalysed by glutamate dehydrogenase (NADP+): EQY75_12100; glutamate synthase (NADPH) large chain: gltB (EQY75_10480); glutamate synthase (NADPH) small chain: EQY75_10485.
* Glutaryl-CoA <=> Crotonoyl-CoA. Glutaryl-CoA + Electron-transferring flavoprotein <=> Crotonoyl-CoA + Reduced electron-transferring flavoprotein + CO2 (R02488, EC 1.3.8.6). Catalysed by glutaryl-CoA dehydrogenase: EQY75_00770.
* L-2-Aminoadipate 6-semialdehyde <=> L-2-Aminoadipate (R13037). Catalysed by L-aminoadipate-semialdehyde dehydrogenase: EQY75_12255.
* Glycine <=> L-Serine. 5,10-Methylenetetrahydrofolate + Glycine + H2O <=> Tetrahydrofolate + L-Serine (R00945, EC 2.1.2.1). Catalysed by glycine hydroxymethyltransferase: EQY75_07280.
* Hydroxypyruvate <=> D-Glycerate. D-Glycerate + NAD+ <=> Hydroxypyruvate + NADH + H+ (R01388, EC 1.1.1.81). Catalysed by glyoxylate/hydroxypyruvate reductase: EQY75_06365.
* D-Glycerate <=> 2-Phospho-D-glycerate. D-Glycerate + ATP <=> 2-Phospho-D-glycerate + ADP (R08572, EC 2.7.1.165). Catalysed by glycerate 2-kinase: EQY75_04360.
* 2-Phospho-D-glycerate <=> Phosphoenolpyruvate. 2-Phospho-D-glycerate <=> Phosphoenolpyruvate + H2O (R00658, EC 4.2.1.11). Catalysed by enolase 1/2/3: EQY75_10030.
* 2-Hydroxy-6-ketononatrienedioate <=> 2-Hydroxy-2,4-pentadienoate. 2-Hydroxy-6-ketononatrienedioate + H2O <=> 2-Hydroxy-2,4-pentadienoate + Fumarate (R06789, EC 3.7.1.14). Catalysed by 2-hydroxy-6-oxonona-2,4-dienedioate hydrolase: EQY75_01980.
* Phenylacetyl-CoA <=> 2-(1,2-Epoxy-1,2-dihydrophenyl)acetyl-CoA. Phenylacetyl-CoA + Oxygen + NADPH + H+ <=> 2-(1,2-Epoxy-1,2-dihydrophenyl)acetyl-CoA + H2O + NADP+ (R09838, EC 1.14.13.149). Catalysed by ring-1,2-phenylacetyl-CoA epoxidase subunit PaaE: EQY75_13305.
* (3S)-3-Hydroxyadipyl-CoA <=> 3-Oxoadipyl-CoA. (3S)-3-Hydroxyadipyl-CoA + NAD+ <=> 3-Oxoadipyl-CoA + NADH + H+ (R06941, EC 1.1.1.157). Catalysed by 3-hydroxybutyryl-CoA dehydrogenase: EQY75_07345.
* 3-Oxoadipyl-CoA <=> Succinyl-CoA. Succinyl-CoA + Acetyl-CoA <=> CoA + 3-Oxoadipyl-CoA (R00829, EC 2.3.1.16). Catalysed by acetyl-CoA acyltransferase: EQY75_07980.
* Acetate <=> Acetyl-CoA. ATP + Acetate + CoA <=> AMP + Diphosphate + Acetyl-CoA (R00235, EC 6.2.1.1). Catalysed by acetyl-CoA synthetase: acs (EQY75_10790).
* Formate + Tetrahydrofolate <=> 10-Formyltetrahydrofolate. Tetrahydrofolate + Formate + ATP <=> ADP + Orthophosphate + 10-Formyltetrahydrofolate (R00943, EC 6.3.4.3). Catalysed by formate--tetrahydrofolate ligase: EQY75_01830.
* 10-Formyltetrahydrofolate <=> 5,10-Methenyltetrahydrofolate. 5,10-Methenyltetrahydrofolate + H2O <=> 10-Formyltetrahydrofolate + H+ (R01655, EC 3.5.4.9). Catalysed by methylenetetrahydrofolate dehydrogenase (NADP+) / methenyltetrahydrofolate cyclohydrolase: folD (EQY75_09955).
* 5,10-Methenyltetrahydrofolate <=> 5,10-Methylenetetrahydrofolate. 5,10-Methylenetetrahydrofolate + NADP+ <=> 5,10-Methenyltetrahydrofolate + NADPH (R01220, EC 1.5.1.5). Catalysed by methylenetetrahydrofolate dehydrogenase (NADP+) / methenyltetrahydrofolate cyclohydrolase: folD.
* 5,10-Methylenetetrahydrofolate <=> 5-Methyltetrahydrofolate. 5-Methyltetrahydrofolate + NAD+ <=> 5,10-Methylenetetrahydrofolate + NADH + H+ (R07168, EC 1.5.1.54). Catalysed by methylenetetrahydrofolate reductase (NADH): metF (EQY75_01765).
* (2R)-3-Sulfolactate <=> 3-Sulfopyruvate. (2R)-3-Sulfolactate + NAD+ <=> 3-Sulfopyruvate + NADH + H+ (R07136, EC 1.1.1.37). Catalysed by malate dehydrogenase: mdh.
* L-Aspartate <=> 4-Phospho-L-aspartate. ATP + L-Aspartate <=> ADP + 4-Phospho-L-aspartate (R00480, EC 2.7.2.4). Catalysed by aspartate kinase: EQY75_00510; bifunctional aspartokinase / homoserine dehydrogenase 1: thrA (EQY75_01735), thrA (EQY75_04150).
* 4-Phospho-L-aspartate <=> L-Aspartate 4-semialdehyde. L-Aspartate 4-semialdehyde + Orthophosphate + NADP+ <=> 4-Phospho-L-aspartate + NADPH + H+ (R02291, EC 1.2.1.11). Catalysed by aspartate-semialdehyde dehydrogenase: EQY75_12550.
* D-Fructose 6-phosphate <=> D-Fructose 1,6-bisphosphate. ATP + D-Fructose 6-phosphate <=> ADP + D-Fructose 1,6-bisphosphate (R00756, EC 2.7.1.11). Catalysed by 6-phosphofructokinase 1: pfkA (EQY75_04460).
* Oxaloacetate <=> Phosphoenolpyruvate. ATP + Oxaloacetate <=> ADP + Phosphoenolpyruvate + CO2 (R00341, EC 4.1.1.49). Catalysed by phosphoenolpyruvate carboxykinase (ATP): pckA (EQY75_01280).
* (S)-Malate <=> Pyruvate + CO2. (S)-Malate + NADP+ <=> Pyruvate + CO2 + NADPH + H+ (R00216, EC 1.1.1.40). Catalysed by malate dehydrogenase (oxaloacetate-decarboxylating)(NADP+): EQY75_01305.
* (Z)-But-2-ene-1,2,3-tricarboxylate <=> (2S,3R)-3-Hydroxybutane-1,2,3-tricarboxylate. (2S,3R)-3-Hydroxybutane-1,2,3-tricarboxylate <=> (Z)-But-2-ene-1,2,3-tricarboxylate + H2O (R04425, EC 4.2.1.99). Catalysed by aconitate hydratase A / 2-methylisocitrate dehydratase: EQY75_03110.
* Acetaldehyde <=> Acetate. Acetaldehyde + NAD+ + H2O <=> Acetate + NADH + H+ (R00710, EC 1.2.1.3). Catalysed by aldehyde dehydrogenase (NAD+): EQY75_05745.
* Glycolate <=> Glyoxylate. Glycolate + NADP+ <=> Glyoxylate + NADPH + H+ (R00465, EC 1.1.1.79). Catalysed by glyoxylate/hydroxypyruvate reductase: EQY75_06365.
* Succinate + 2-Hydroxy-2,4-pentadienoate <=> 2-Hydroxy-6-oxonona-2,4-diene-1,9-dioate. 2-Hydroxy-2,4-pentadienoate + Succinate <=> 2-Hydroxy-6-oxonona-2,4-diene-1,9-dioate + H2O (R02603, EC 3.7.1.14). Catalysed by 2-hydroxy-6-oxonona-2,4-dienedioate hydrolase: EQY75_01980.
* Fumarate + Acetoacetate <=> 4-Fumarylacetoacetate. Acetoacetate + Fumarate <=> 4-Fumarylacetoacetate + H2O (R01364, EC 3.7.1.2). Catalysed by fumarylacetoacetase: fahA (EQY75_07285).
* Pyruvate <=> Phosphoenolpyruvate. ATP + Pyruvate <=> ADP + Phosphoenolpyruvate (R00200, EC 2.7.1.40). Catalysed by pyruvate kinase: pyk (EQY75_12390).
* Pyruvate <=> Acetyl-CoA. Pyruvate + CoA + NAD+ <=> Acetyl-CoA + CO2 + NADH + H+ (R00209, EC 1.2.1.104). Catalysed by pyruvate dehydrogenase E1 component subunit alpha: pdhA (EQY75_10410); pyruvate dehydrogenase E1 component subunit beta: EQY75_01705; dihydrolipoyl dehydrogenase: lpdA (EQY75_03925); pyruvate dehydrogenase E2 component (dihydrolipoyllysine-residue acetyltransferase): EQY75_10405.
* (S)-3-Hydroxybutanoyl-CoA <=> Acetoacetyl-CoA. (S)-3-Hydroxybutanoyl-CoA + NADP+ <=> Acetoacetyl-CoA + NADPH + H+ (R01976, EC 1.1.1.157). Catalysed by 3-hydroxybutyryl-CoA dehydrogenase: EQY75_07345.
* L-Glutamate <=> L-Glutamine. 2 L-Glutamate + NADP+ <=> L-Glutamine + 2-Oxoglutarate + NADPH + H+ (R00114, EC 1.4.1.13). Catalysed by glutamate synthase (NADPH) large chain: gltB; glutamate synthase (NADPH) small chain: EQY75_10485.
* 2-Oxoglutarate <=> Succinyl-CoA. 2-Oxoglutarate + CoA + NAD+ <=> Succinyl-CoA + CO2 + NADH + H+ (R08549, EC 1.2.1.105). Catalysed by 2-oxoglutarate dehydrogenase E1 component: EQY75_01060; dihydrolipoyl dehydrogenase: lpdA; 2-oxoglutarate dehydrogenase E2 component (dihydrolipoamide succinyltransferase): odhB (EQY75_01070), EQY75_02965.
* L-Glutamate <=> L-Glutamyl-tRNA(Glu). tRNA(Glu) + L-Glutamate + ATP <=> L-Glutamyl-tRNA(Glu) + Diphosphate + AMP (R05578, EC 6.1.1.17). Catalysed by glutamyl-tRNA synthetase: EQY75_13045.
* L-Glutamyl-tRNA(Glu) <=> (S)-4-Amino-5-oxopentanoate. L-Glutamyl-tRNA(Glu) + NADPH + H+ <=> (S)-4-Amino-5-oxopentanoate + tRNA(Glu) + NADP+ (R04109, EC 1.2.1.70). Catalysed by glutamyl-tRNA reductase: EQY75_08425, hemA (EQY75_13665).
* (S)-4-Amino-5-oxopentanoate <=> 5-Aminolevulinate. 5-Aminolevulinate <=> (S)-4-Amino-5-oxopentanoate (R02272, EC 5.4.3.8). Catalysed by glutamate-1-semialdehyde 2,1-aminomutase: hemL (EQY75_10620).
* 5-Aminolevulinate <=> Porphobilinogen. 2 5-Aminolevulinate <=> Porphobilinogen + 2 H2O (R00036, EC 4.2.1.24). Catalysed by porphobilinogen synthase: hemB (EQY75_13630).
* Porphobilinogen <=> Hydroxymethylbilane. 4 Porphobilinogen + H2O <=> Hydroxymethylbilane + 4 Ammonia (R00084, EC 2.5.1.61). Catalysed by hydroxymethylbilane synthase: EQY75_13660.
* Hydroxymethylbilane <=> Uroporphyrinogen III. Hydroxymethylbilane <=> Uroporphyrinogen III + H2O (R03165, EC 4.2.1.75). Catalysed by uroporphyrinogen-III synthase: EQY75_11545, EQY75_13655.
* 3-Phospho-D-glycerate <=> 3-Phosphonooxypyruvate. 3-Phospho-D-glycerate + NAD+ <=> 3-Phosphonooxypyruvate + NADH + H+ (R01513, EC 1.1.1.95). Catalysed by D-3-phosphoglycerate dehydrogenase / 2-oxoglutarate reductase: EQY75_00555, EQY75_06760, EQY75_07705.
* D-Glyceraldehyde 3-phosphate <=> 3-Phospho-D-glycerate. D-Glyceraldehyde 3-phosphate + NADP+ + H2O <=> 3-Phospho-D-glycerate + NADPH + H+ (R01058, EC 1.2.1.9). Catalysed by glyceraldehyde-3-phosphate dehydrogenase (NADP+): EQY75_05770.
* D-Ribose 5-phosphate <=> 5-Phospho-alpha-D-ribose 1-diphosphate. ATP + D-Ribose 5-phosphate <=> AMP + 5-Phospho-alpha-D-ribose 1-diphosphate (R01049, EC 2.7.6.1). Catalysed by ribose-phosphate pyrophosphokinase: EQY75_00630.
* L-Serine <=> O-Acetyl-L-serine. L-Serine + Acetyl-CoA <=> O-Acetyl-L-serine + CoA (R00586, EC 2.3.1.30). Catalysed by serine O-acetyltransferase: EQY75_06435.
* L-Serine <=> 5,10-Methylenetetrahydromethanopterin. L-Serine + 5,6,7,8-Tetrahydromethanopterin <=> 5,10-Methylenetetrahydromethanopterin + Glycine + H2O (R09099, EC 2.1.2.1). Catalysed by glycine hydroxymethyltransferase: EQY75_07280.
* 2-Phospho-D-glycerate <=> 3-Phospho-D-glycerate (R01518, EC 5.4.2.12). Catalysed by 2,3-bisphosphoglycerate-independent phosphoglycerate mutase: EQY75_02240.
* alpha-D-Glucose 6-phosphate <=> beta-D-Fructose 6-phosphate (R02740, EC 5.3.1.9). Catalysed by glucose-6-phosphate isomerase: EQY75_12030.
* Homogentisate <=> 4-Maleylacetoacetate. Homogentisate + Oxygen <=> 4-Maleylacetoacetate (R02519, EC 1.13.11.5). Catalysed by homogentisate 1,2-dioxygenase: EQY75_00925.
* 3,4-Dihydroxybenzoate <=> 3-Carboxy-cis,cis-muconate. 3,4-Dihydroxybenzoate + Oxygen <=> 3-Carboxy-cis,cis-muconate (R01631, EC 1.13.11.3). Catalysed by protocatechuate 3,4-dioxygenase, beta subunit: EQY75_05470.
* D-Gluconic acid <=> 6-Phospho-D-gluconate. ATP + D-Gluconic acid <=> ADP + 6-Phospho-D-gluconate (R01737, EC 2.7.1.12). Catalysed by gluconokinase: EQY75_07375.
* L-Aspartate 4-semialdehyde <=> (2S,4S)-4-Hydroxy-2,3,4,5-tetrahydrodipicolinate. L-Aspartate 4-semialdehyde + Pyruvate <=> (2S,4S)-4-Hydroxy-2,3,4,5-tetrahydrodipicolinate + H2O (R10147, EC 4.3.3.7). Catalysed by 4-hydroxy-tetrahydrodipicolinate synthase: EQY75_07435.
* L-2,4-Diaminobutanoate <=> 1,3-Diaminopropane. L-2,4-Diaminobutanoate <=> 1,3-Diaminopropane + CO2 (R07650, EC 4.1.1.86). Catalysed by L-2,4-diaminobutyrate decarboxylase: EQY75_07995.
* 3-Hydroxypimeloyl-CoA <=> 3-Oxopimeloyl-CoA. 3-Hydroxypimeloyl-CoA + NAD+ <=> 3-Oxopimeloyl-CoA + NADH + H+ (R05305, EC 1.1.1.35). Catalysed by 3-hydroxyacyl-CoA dehydrogenase: EQY75_07975.
* 3-Oxopimeloyl-CoA <=> Glutaryl-CoA. 3-Oxopimeloyl-CoA + CoA <=> Glutaryl-CoA + Acetyl-CoA (R05586, EC 2.3.1.16). Catalysed by acetyl-CoA acyltransferase: EQY75_07980.
* Ammonia <=> L-Glutamine. ATP + L-Glutamate + Ammonia <=> ADP + Orthophosphate + L-Glutamine (R00253, EC 6.3.1.2). Catalysed by glutamine synthetase: EQY75_09340, EQY75_09345.
* Acrylic acid <=> Acrylamide. Acrylic acid + Ammonia <=> Acrylamide + H2O (R05551, EC 3.5.1.4). Catalysed by amidase: EQY75_03015.
* 3'-Phosphoadenylyl sulfate <=> Adenylyl sulfate. 3'-Phosphoadenylyl sulfate + H2O <=> Adenylyl sulfate + Orthophosphate (R00508, EC 3.1.3.7). Catalysed by 3'(2'), 5'-bisphosphate nucleotidase: cysQ (EQY75_04545); bifunctional oligoribonuclease and PAP phosphatase NrnA: EQY75_08605.
* O-Succinyl-L-homoserine + Hydrogen sulfide <=> L-Homocysteine + Succinate (R01288, EC 2.5.1.-). Catalysed by O-succinylhomoserine sulfhydrylase: EQY75_01740.
* Hydrogen sulfide <=> Polysulfide. n Hydrogen sulfide + n Quinone <=> Polysulfide + n Hydroquinone (R10152, EC 1.8.5.4). Catalysed by sulfide:quinone oxidoreductase: EQY75_08260.
* Thiosulfate <=> Sulfite. Thiosulfate + Cyanide ion <=> Sulfite + Thiocyanate (R01931, EC 2.8.1.1). Catalysed by thiosulfate/3-mercaptopyruvate sulfurtransferase: EQY75_08275, EQY75_08280.
* UDP-glucose <=> UDP-glucuronate. UDP-glucose + H2O + 2 NAD+ <=> UDP-glucuronate + 2 NADH + 2 H+ (R00286, EC 1.1.1.22). Catalysed by UDPglucose 6-dehydrogenase: EQY75_13250.
* (R)-Lactate <=> Pyruvate. (R)-Lactate + NAD+ <=> Pyruvate + NADH + H+ (R00704, EC 1.1.1.28). Catalysed by D-lactate dehydrogenase: EQY75_05485.
* Ethanol <=> Acetaldehyde. Ethanol + NADP+ <=> Acetaldehyde + NADPH + H+ (R00746, EC 1.1.1.2). Catalysed by alcohol/geraniol dehydrogenase (NADP+): EQY75_05325.
* D-Fructose 1-phosphate <=> Glycerone phosphate. D-Fructose 1-phosphate <=> Glycerone phosphate + D-Glyceraldehyde (R02568, EC 4.1.2.13). Catalysed by fructose-bisphosphate aldolase, class II: fbaA.
* D-Glucose 1-phosphate <=> alpha-D-Glucose. D-Glucose 1-phosphate + H2O <=> alpha-D-Glucose + Orthophosphate (R00947, EC 3.1.3.10). Catalysed by glucose-1-phosphatase: EQY75_07480.
* alpha-D-Glucose <=> beta-D-Glucose (R01602, EC 5.1.3.3). Catalysed by aldose 1-epimerase: EQY75_08845.
* D-Glucono-1,5-lactone <=> D-Gluconic acid. D-Glucono-1,5-lactone + H2O <=> D-Gluconic acid (R01519, EC 3.1.1.17). Catalysed by gluconolactonase: EQY75_12915.
* beta-D-Glucose <=> beta-D-Glucose 6-phosphate. Polyphosphate + beta-D-Glucose <=> Polyphosphate + beta-D-Glucose 6-phosphate (R02187, EC 2.7.1.63). Catalysed by polyphosphate glucokinase: EQY75_09735.
* alpha-D-Glucose <=> alpha-D-Glucose 6-phosphate. Polyphosphate + alpha-D-Glucose <=> Polyphosphate + alpha-D-Glucose 6-phosphate (R02189, EC 2.7.1.63). Catalysed by polyphosphate glucokinase: EQY75_09735.
* D-Glucose 1-phosphate <=> alpha-D-Glucose 6-phosphate (R00959, EC 5.4.2.2). Catalysed by phosphoglucomutase: EQY75_07920.
* Pyridoxamine <=> Pyridoxal. Pyridoxamine + H2O + Oxygen <=> Pyridoxal + Ammonia + Hydrogen peroxide (R01710, EC 1.4.3.5). Catalysed by pyridoxamine 5'-phosphate oxidase: EQY75_03750, pdxH (EQY75_04035).
* Pyridoxine <=> Pyridoxal. Pyridoxine + Oxygen <=> Pyridoxal + Hydrogen peroxide (R01711, EC 1.4.3.5). Catalysed by pyridoxamine 5'-phosphate oxidase: EQY75_03750, pdxH.
* L-Homoserine <=> O-Phospho-L-homoserine. ATP + L-Homoserine <=> ADP + O-Phospho-L-homoserine (R01771, EC 2.7.1.39). Catalysed by homoserine kinase: EQY75_04145.
* O-Phospho-L-homoserine <=> L-Threonine. O-Phospho-L-homoserine + H2O <=> L-Threonine + Orthophosphate (R01466, EC 4.2.3.1). Catalysed by threonine synthase: EQY75_03235, EQY75_04140.
* L-Homoserine <=> L-Aspartate 4-semialdehyde. L-Homoserine + NAD+ <=> L-Aspartate 4-semialdehyde + NADH + H+ (R01773, EC 1.1.1.3). Catalysed by bifunctional aspartokinase / homoserine dehydrogenase 1: thrA.
* L-Homoserine <=> L-Aspartate 4-semialdehyde. L-Homoserine + NADP+ <=> L-Aspartate 4-semialdehyde + NADPH + H+ (R01775, EC 1.1.1.3). Catalysed by bifunctional aspartokinase / homoserine dehydrogenase 1: thrA.
* epsilon-Caprolactone <=> 6-Hydroxyhexanoic acid. epsilon-Caprolactone + H2O <=> 6-Hydroxyhexanoic acid (R03751, EC 3.1.1.17). Catalysed by gluconolactonase: EQY75_12915.
* LL-2,6-Diaminoheptanedioate <=> meso-2,6-Diaminoheptanedioate (R02735, EC 5.1.1.7). Catalysed by diaminopimelate epimerase: EQY75_07530.
* meso-2,6-Diaminoheptanedioate <=> L-Lysine. meso-2,6-Diaminoheptanedioate <=> L-Lysine + CO2 (R00451, EC 4.1.1.20). Catalysed by diaminopimelate decarboxylase: lysA (EQY75_09045).
* D-Allose 6-phosphate <=> D-Allulose 6-phosphate (R09030, EC 5.3.1.6). Catalysed by ribose 5-phosphate isomerase B: rpiB.
* Geraniol <=> Geranial. Geraniol + NADP+ <=> Geranial + NADPH + H+ (R03581, EC 1.1.1.183). Catalysed by alcohol/geraniol dehydrogenase (NADP+): EQY75_05325.
* 3-Hydroxy-3-(4-methylpent-3-en-1-yl)glutaryl-CoA <=> 7-Methyl-3-oxo-6-octenoyl-CoA. 3-Hydroxy-3-(4-methylpent-3-en-1-yl)glutaryl-CoA <=> 7-Methyl-3-oxo-6-octenoyl-CoA + Acetate (R08090, EC 4.1.3.4). Catalysed by hydroxymethylglutaryl-CoA lyase: EQY75_09065.
* 7-Methyl-3-oxo-6-octenoyl-CoA <=> 5-Methylhex-4-enoyl-CoA + Acetyl-CoA. 7-Methyl-3-oxo-6-octenoyl-CoA + CoA <=> 5-Methylhex-4-enoyl-CoA + Acetyl-CoA (R08091, EC 2.3.1.16). Catalysed by acetyl-CoA acyltransferase: EQY75_07980.
* 5-Methyl-3-oxo-4-hexenoyl-CoA <=> 3-Methylcrotonyl-CoA. 5-Methyl-3-oxo-4-hexenoyl-CoA + CoA <=> 3-Methylcrotonyl-CoA + Acetyl-CoA (R08095, EC 2.3.1.16). Catalysed by acetyl-CoA acyltransferase: EQY75_07980.
* O-Phospho-L-serine <=> 3-Phosphonooxypyruvate. O-Phospho-L-serine + 2-Oxoglutarate <=> 3-Phosphonooxypyruvate + L-Glutamate (R04173, EC 2.6.1.52). Catalysed by phosphoserine aminotransferase: serC (EQY75_06755).
* 2,3,4,5-Tetrahydrodipicolinate <=> (2S,4S)-4-Hydroxy-2,3,4,5-tetrahydrodipicolinate. 2,3,4,5-Tetrahydrodipicolinate + NAD+ + H2O <=> (2S,4S)-4-Hydroxy-2,3,4,5-tetrahydrodipicolinate + NADH + H+ (R04198, EC 1.17.1.8). Catalysed by 4-hydroxy-tetrahydrodipicolinate reductase: dapB (EQY75_08525).
* 2,3,4,5-Tetrahydrodipicolinate <=> (2S,4S)-4-Hydroxy-2,3,4,5-tetrahydrodipicolinate. 2,3,4,5-Tetrahydrodipicolinate + NADP+ + H2O <=> (2S,4S)-4-Hydroxy-2,3,4,5-tetrahydrodipicolinate + NADPH + H+ (R04199, EC 1.17.1.8). Catalysed by 4-hydroxy-tetrahydrodipicolinate reductase: dapB.
* 2,3,4,5-Tetrahydrodipicolinate <=> N-Succinyl-2-L-amino-6-oxoheptanedioate. Succinyl-CoA + 2,3,4,5-Tetrahydrodipicolinate + H2O <=> CoA + N-Succinyl-2-L-amino-6-oxoheptanedioate (R04365, EC 2.3.1.117). Catalysed by 2,3,4,5-tetrahydropyridine-2,6-dicarboxylate N-succinyltransferase: EQY75_08945.
* N-Succinyl-LL-2,6-diaminoheptanedioate <=> N-Succinyl-2-L-amino-6-oxoheptanedioate. N-Succinyl-LL-2,6-diaminoheptanedioate + 2-Oxoglutarate <=> N-Succinyl-2-L-amino-6-oxoheptanedioate + L-Glutamate (R04475, EC 2.6.1.17). Catalysed by acetylornithine/N-succinyldiaminopimelate aminotransferase: EQY75_11215.
* Chloroacetaldehyde <=> Chloroacetic acid. Chloroacetaldehyde + NAD+ + H2O <=> Chloroacetic acid + NADH + H+ (R05286, EC 1.2.1.3). Catalysed by aldehyde dehydrogenase (NAD+): EQY75_05745.
* trans-3-Chloroallyl aldehyde <=> trans-3-Chloroacrylic acid. trans-3-Chloroallyl aldehyde + H2O <=> trans-3-Chloroacrylic acid + 2 H+ (R05237, EC 1.2.1.3). Catalysed by aldehyde dehydrogenase (NAD+): EQY75_05745.
* cis-3-Chloroallyl aldehyde <=> cis-3-Chloroacrylic acid. cis-3-Chloroallyl aldehyde + H2O <=> cis-3-Chloroacrylic acid + 2 H+ (R05238, EC 1.2.1.3). Catalysed by aldehyde dehydrogenase (NAD+): EQY75_05745.
* Benzoylacetyl-CoA <=> Benzoyl-CoA. Benzoylacetyl-CoA + CoA <=> Benzoyl-CoA + Acetyl-CoA (R05506, EC 2.3.1.16). Catalysed by acetyl-CoA acyltransferase: EQY75_07980.
* 2-Phenylacetamide <=> Phenylacetic acid. 2-Phenylacetamide + H2O <=> Phenylacetic acid + Ammonia (R02540, EC 3.5.1.4). Catalysed by amidase: EQY75_03015.
* Phenylacetonitrile <=> Phenylacetic acid. Phenylacetonitrile + 2 H2O <=> Phenylacetic acid + Ammonia (R07855, EC 3.5.5.1). Catalysed by nitrilase: EQY75_00570.
* Benzonitrile <=> Benzoate. Benzonitrile + 2 H2O <=> Benzoate + Ammonia (R05591, EC 3.5.5.1). Catalysed by nitrilase: EQY75_00570.
* Benzamide <=> Benzoate. Benzamide + H2O <=> Benzoate + Ammonia (R05590, EC 3.5.1.4). Catalysed by amidase: EQY75_03015.
* Trinitrotoluene <=> 4-Hydroxylamino-2,6-dinitrotoluene. Trinitrotoluene + 2 NADPH + 2 H+ <=> 4-Hydroxylamino-2,6-dinitrotoluene + 2 NADP+ + H2O (R08014, EC 1.-.-.-). Catalysed by N-ethylmaleimide reductase: EQY75_06220.
* Trinitrotoluene <=> 4-Hydroxylamino-2,6-dinitrotoluene. Trinitrotoluene + 2 NADH + 2 H+ <=> 4-Hydroxylamino-2,6-dinitrotoluene + 2 NAD+ + H2O (R08017, EC 1.-.-.-). Catalysed by N-ethylmaleimide reductase: EQY75_06220.
* Trinitrotoluene <=> 2-Hydroxylamino-4,6-dinitrotoluene. Trinitrotoluene + 2 NADH + 2 H+ <=> 2-Hydroxylamino-4,6-dinitrotoluene + 2 NAD+ + H2O (R08042, EC 1.-.-.-). Catalysed by N-ethylmaleimide reductase: EQY75_06220.
* Nerol <=> cis-Citral. Nerol + NADP+ <=> cis-Citral + NADPH + H+ (R08083, EC 1.1.1.183). Catalysed by alcohol/geraniol dehydrogenase (NADP+): EQY75_05325.
* 3,24-Dioxocholest-4-en-26-oyl-CoA <=> 3-Oxochol-4-en-24-oyl-CoA. 3,24-Dioxocholest-4-en-26-oyl-CoA + CoA <=> 3-Oxochol-4-en-24-oyl-CoA + Propanoyl-CoA (R13467, EC 2.3.1.16). Catalysed by acetyl-CoA acyltransferase: EQY75_07980.
* 3,22-Dioxochol-4-en-24-oyl-CoA <=> 3-Oxopregnene-20-carboxyl-CoA. 3,22-Dioxochol-4-en-24-oyl-CoA + CoA <=> 3-Oxopregnene-20-carboxyl-CoA + Acetyl-CoA (R13471, EC 2.3.1.16). Catalysed by acetyl-CoA acyltransferase: EQY75_07980.
* 3-[(3aS,4S,5R,7aS)-5-Hydroxy-7a-methyl-1-oxooctahydro-1H-inden-4-yl]-3-oxopropanoyl-CoA <=> (3aS,4S,5R,7aS)-5-Hydroxy-7a-methyl-1-oxooctahydro-1H-indene-4-carboxyl-CoA + Acetyl-CoA. 3-[(3aS,4S,5R,7aS)-5-Hydroxy-7a-methyl-1-oxooctahydro-1H-inden-4-yl]-3-oxopropanoyl-CoA + CoA <=> (3aS,4S,5R,7aS)-5-Hydroxy-7a-methyl-1-oxooctahydro-1H-indene-4-carboxyl-CoA + Acetyl-CoA (R13479, EC 2.3.1.16). Catalysed by acetyl-CoA acyltransferase: EQY75_07980.
* 9-Carboxy-6-methyl-3,7-dioxononanoyl-CoA <=> 7-Carboxy-4-methyl-5-oxoheptanoyl-CoA. 9-Carboxy-6-methyl-3,7-dioxononanoyl-CoA + CoA <=> 7-Carboxy-4-methyl-5-oxoheptanoyl-CoA + Acetyl-CoA (R13483, EC 2.3.1.16). Catalysed by acetyl-CoA acyltransferase: EQY75_07980.

Other genes on the map:
* EQY75_11450: 2Fe-2S iron-sulfur cluster binding domain-containing protein [K04755]
* EQY75_10285: cupin domain-containing protein [K26933; EC 4.2.99.25]

This pathway is Microbial metabolism in diverse environments - Muriicola soli.
KEGG pathway mur01120
Class: Pathway map

Modules complete in this genome:
* Pentose phosphate pathway (Pentose phosphate cycle) (M00004)
* Pentose phosphate pathway, oxidative phase, glucose-6P => ribulose-5P (M00006)
* Pentose phosphate pathway, non-oxidative phase, fructose-6P => ribose-5P (M00007)
